One subsystem of AGORA2 Campylobacter jejuni str NCCP No 15742, a genome-scale metabolic model of Campylobacter jejuni str NCCP No 15742, version 2.01: 11 reactions and 14 genes.

1. 3-deoxy-D-arabino-heptulosonate 7-phosphate synthetase, EC 4.1.2.15
   D-Erythrose 4-phosphate + H2O + Phosphoenolpyruvate → 2-Dehydro-3-deoxy-D-arabino-heptonate 7-phosphate + phosphate  (cytosol)
   Genes: unknown genes and H463_RS0103525
   MetaNetX MNXR1486

2. 3-dehydroquinate synthase, EC 4.2.3.4
   2-Dehydro-3-deoxy-D-arabino-heptonate 7-phosphate → 3-Dehydroquinate + phosphate  (cytosol)
   Genes: H463_RS0105000 or WP_002852978.1
   MetaNetX MNXR1594

3. 3-dehydroquinate dehydratase, irreversible, EC 4.2.1.10
   3-Dehydroquinate → 3-Dehydroshikimate + H2O  (cytosol)
   Genes: H463_RS0100330 or WP_002852001.1
   MetaNetX MNXR55233

4. shikimate dehydrogenase, EC 1.1.1.25
   3-Dehydroshikimate + H+ + NADPH ⇌ NADP+ + Shikimate  (cytosol)
   Genes: H463_RS0101960 or WP_002858718.1
   MetaNetX MNXR55917

5. shikimate kinase, EC 2.7.1.71
   ATP + Shikimate → ADP + H+ + Shikimate 5-phosphate  (cytosol)
   Genes: 1293289.3.374_1.peg
   MetaNetX MNXR4842

6. 3-phosphoshikimate 1-carboxyvinyltransferase, EC 2.5.1.19
   Phosphoenolpyruvate + Shikimate 5-phosphate ⇌ 5-O-(1-Carboxyvinyl)-3-phosphoshikimate + phosphate  (cytosol)
   Genes: 1293289.3.862_6.peg
   MetaNetX MNXR4464

7. chorismate synthase, EC 4.2.3.5
   5-O-(1-Carboxyvinyl)-3-phosphoshikimate → chorismate + phosphate  (cytosol)
   Genes: 1293289.3.1561_9.peg
   MetaNetX MNXR1160

8. chorismate mutase, EC 5.4.99.5
   chorismate → Prephenate  (cytosol)
   Genes: 1293289.3.302_10_13.peg
   MetaNetX MNXR1159

9. L-arogenate:2-oxoglutarate aminotransferase, EC 2.6.1.57
   L-Arogenate + Oxaloacetate ⇌ L-aspartate + Prephenate  (cytosol)
   Genes: 1293289.3.146_21.peg or 1293289.3.303_17_20.peg or 1293289.3.303_17_20.peg or 1293289.3.736_21.peg
   MetaNetX MNXR8691

10. prephenate dehydratase, EC 4.2.1.51
   H+ + Prephenate → CO2 + H2O + keto-phenylpyruvate  (cytosol)
   Genes: 1293289.3.302_10_13.peg
   MetaNetX MNXR4404

11. Phenylalanine Transaminase, EC 2.6.1.1, 2.6.1.42, 2.6.1.5, 2.6.1.57, 2.6.1.58, 2.6.1.9
   2-Oxoglutarate + L-phenylalanine ⇌ L-glutamate + keto-phenylpyruvate  (cytosol)
   Genes: 1293289.3.146_21.peg or 1293289.3.303_17_20.peg or 1293289.3.303_17_20.peg or 1293289.3.736_21.peg
   Rhea 25155; KEGG R00694; MetaNetX MNXR102631

Genes: 1293289.3.302_10_13.peg, 1293289.3.1561_9.peg, H463_RS0103525, H463_RS0105000, WP_002852978.1, H463_RS0100330, WP_002852001.1, 1293289.3.146_21.peg, 1293289.3.303_17_20.peg, 1293289.3.736_21.peg, 1293289.3.862_6.peg, H463_RS0101960, WP_002858718.1, 1293289.3.374_1.peg

Subsystem: Phenylalanine metabolism